Glycine, serine and threonine metabolism in an organism or community that the file does not name
Subsystem of bin26.mdl (vicru93/Community-scale-metabolic-modelling-in-AD), a genome-scale metabolic model of an organism or community that the file does not name. It holds 12 reactions and 24 genes.
The model file names no subsystems; reactions are grouped by the subsystem or pathway that their identifiers have in BiGG, VMH, KEGG or MetaCyc, so a group may be only a fragment of its pathway.

reaction | equation | compartment | EC | gene rule | PMID
dihydrolipoylprotein:NAD+ oxidoreductase | NAD + Dihydrolipolprotein <=> NADH + H+ + Lipoylprotein | cytosol | 1.8.1.4 | bin26.fa_assembly.RAST.CDS.1157 and bin26.fa_assembly.RAST.CDS.1157_mRNA | -
ATP:L-aspartate 4-phosphotransferase | ATP + L-Aspartate <=> ADP + 4-Phospho-L-aspartate | cytosol | 2.7.2.4 | bin26.fa_assembly.RAST.CDS.990_mRNA and bin26.fa_assembly.RAST.CDS.990 | -
L-Aspartate-4-semialdehyde:NADP+ oxidoreductase (phosphorylating) | NADPH + H+ + 4-Phospho-L-aspartate => NADP + Phosphate + L-Aspartate4-semialdehyde | cytosol | 1.2.1.11 | bin26.fa_assembly.RAST.CDS.2256 and bin26.fa_assembly.RAST.CDS.2256_mRNA | -
L-Homoserine:NAD+ oxidoreductase | NAD + L-Homoserine <=> NADH + H+ + L-Aspartate4-semialdehyde | cytosol | 1.1.1.3 | bin26.fa_assembly.RAST.CDS.1852 and bin26.fa_assembly.RAST.CDS.2521 and bin26.fa_assembly.RAST.CDS.1852_mRNA and bin26.fa_assembly.RAST.CDS.2521_mRNA | -
L-Homoserine:NADP+ oxidoreductase | NADP + L-Homoserine <=> NADPH + H+ + L-Aspartate4-semialdehyde | cytosol | 1.1.1.3 | bin26.fa_assembly.RAST.CDS.1852 and bin26.fa_assembly.RAST.CDS.2521 and bin26.fa_assembly.RAST.CDS.1852_mRNA and bin26.fa_assembly.RAST.CDS.2521_mRNA | -
O-phospho-L-serine phosphohydrolase | H2O + phosphoserine => Phosphate + L-Serine | cytosol | 3.1.3.3 | bin26.fa_assembly.RAST.CDS.1684 and bin26.fa_assembly.RAST.CDS.1684_mRNA | -
5,10-Methylenetetrahydrofolate:glycine hydroxymethyltransferase | H2O + Glycine + 5-10-Methylenetetrahydrofolate <=> L-Serine + Tetrahydrofolate | cytosol | 2.1.2.1 | bin26.fa_assembly.RAST.CDS.1312_mRNA and bin26.fa_assembly.RAST.CDS.1312 | -
L-Serine:glyoxylate aminotransferase | Glyoxalate + L-Serine <=> Glycine + Hydroxypyruvate | cytosol | 2.6.1.45 | bin26.fa_assembly.RAST.CDS.1532_mRNA and bin26.fa_assembly.RAST.CDS.1532 | -
3-Phospho-D-glycerate:NAD+ 2-oxidoreductase | NAD + 3-Phosphoglycerate <=> NADH + H+ + 3-Phosphonooxypyruvate | cytosol | 1.1.1.95 | bin26.fa_assembly.RAST.CDS.749_mRNA and bin26.fa_assembly.RAST.CDS.749 and bin26.fa_assembly.RAST.CDS.617 and bin26.fa_assembly.RAST.CDS.617_mRNA | -
choline dehydrogenase | NAD + Choline <=> NADH + H+ + Betaine aldehyde | cytosol | 1.1.1.1 | bin26.fa_assembly.RAST.CDS.527 and bin26.fa_assembly.RAST.CDS.527_mRNA | -
ATP:L-homoserine O-phosphotransferase | ATP + L-Homoserine => ADP + H+ + O-Phospho-L-homoserine | cytosol | 2.7.1.39 | - | -
O-phospho-L-homoserine phosphate-lyase (adding water;L-threonine-forming) | H2O + O-Phospho-L-homoserine => Phosphate + L-Threonine | cytosol | 4.2.3.1, 4.2.99.2 | bin26.fa_assembly.RAST.CDS.2668_mRNA and bin26.fa_assembly.RAST.CDS.2668 | -